Alanine and aspartate metabolism in Streptococcus agalactiae STIR CD 22
Subsystem of AGORA2 Streptococcus agalactiae STIR CD 22, a genome-scale metabolic model of Streptococcus agalactiae STIR CD 22, version 2.01. It holds 8 reactions and 8 genes.

1. Alanine Racemase (ALAR), EC 5.1.1.1
   L-alanine <=> D-alanine  (cytosol)
   Genes: 1154850.3.471.peg
   Rhea 20252; KEGG R00401; MetaNetX MNXR95693

2. D-alanine--D-alanine ligase (EC 6.3.2.4) (ALAALA)
   2 D-alanine + ATP => ADP + D-Alanyl-D-alanine + H+ + phosphate  (cytosol)
   MetaNetX MNXR614

3. N-Acetyl-L-Aspartate Amidohydrolase (NACASPAH), EC 3.5.1.15
   N-acetyl-L-aspartate(2-) + H2O => Acetate + L-aspartate  (cytosol)
   Genes: SAG0126_RS119210
   MetaNetX MNXR101806

4. argininosuccinate synthase, reversible (ARGSSr), EC 6.3.4.5
   L-aspartate + ATP + L-citrulline <=> AMP + N(omega)-(L-Arginino)succinate + H+ + Diphosphate  (cytosol)
   Genes: 1154850.3.860_23.peg
   MetaNetX MNXR783

5. Argininosuccinate Lyase (ARGSL), EC 4.3.2.1
   N(omega)-(L-Arginino)succinate <=> L-arginine + Fumarate  (cytosol)
   Genes: 1154850.3.805_25.peg or 1154850.3.859_26.peg
   Rhea 24023; KEGG R01086; MetaNetX MNXR95948

6. asparagine synthetase (ASNS2), EC 6.3.1.1
   L-aspartate + ATP + Ammonium => AMP + L-asparagine + H+ + Diphosphate  (cytosol)
   Genes: 1154850.3.1101.peg
   MetaNetX MNXR81756

7. L-Asparagine Amidohydrolase / Cyanoamino Acid Metabolism / Nitrogen Metabolism Ec:3.5.1.1 Ec:3.5.1.38 (r0127)
   L-asparagine + H2O => L-aspartate + Ammonium  (cytosol)
   Genes: 1154850.3.466_15.peg
   MetaNetX MNXR81754

8. Aspartate Transaminase (ASPTA), EC 2.6.1.1
   2-Oxoglutarate + L-aspartate <=> L-glutamate + Oxaloacetate  (cytosol)
   Genes: 1154850.3.150.peg
   Rhea 21827; KEGG R00355; MetaNetX MNXR96079

Genes: 1154850.3.471.peg, 1154850.3.805_25.peg, 1154850.3.859_26.peg, 1154850.3.860_23.peg, 1154850.3.1101.peg, 1154850.3.150.peg, SAG0126_RS119210, 1154850.3.466_15.peg